One subsystem of Generated by homology with MetaCyc database (JunGeng/Microbiota-D3), a genome-scale metabolic model of Clostridiales bacterium: 5 reactions and 5 genes.

1. dTDP kinase, EC 2.7.4.6
   ATP + dTDP => ADP + dTTP  (system)
   Genes: WP_008726443.1

2. deoxycytidylate deaminase;dCMP deaminase, EC 3.5.4.12
   dCMP + H+ + H2O => ammonium + dUMP  (system)
   Genes: WP_008726177.1

3. dTMP synthase;thymidylate synthase;5,10-methylenetetrahydrofolate:dUMP C-methyltransferase, EC 2.1.1.45
   dUMP + (-)CH2H4folate => DIHYDROFOLATE-GLU-N + dTMP  (system)
   Genes: WP_008721872.1 or WP_040381343.1

4. CDP reductase, EC 1.17.4.1
   CDP + Red-Thioredoxin => dCDP + Ox-Thioredoxin + H2O  (system)
   Genes: WP_008720282.1

5. dCDP kinase, EC 2.7.4.6
   ATP + dCDP => ADP + dCTP  (system)
   Genes: WP_008726443.1

Genes: WP_008726443.1, WP_008726177.1, WP_008720282.1, WP_008721872.1, WP_040381343.1

Subsystem: pyrimidine deoxyribonucleotides biosynthesis from CTP